Lysine biosynthesis in an organism or community that the file does not name
Subsystem of SRR9222072.asm1 (Gibbons-Lab/2021_microbiome_course_data), a genome-scale metabolic model of an organism or community that the file does not name. It holds 4 reactions and 5 genes.
The model file names no subsystems; reactions are grouped by the subsystem or pathway that their identifiers have in BiGG, VMH, KEGG or MetaCyc, so a group may be only a fragment of its pathway.

- 2,3-Dihydrodipicolinate + H+ + NADH -> NAD+ + 2,3,4,5-Tetrahydrodipicolinate in the cytosol. Dihydrodipicolinate reductase (NADH) reversible (EC 1.3.1.26), encoded by k79_60_99.
- Acetyl-CoA + H2O + 2,3,4,5-Tetrahydrodipicolinate <-> CoA + N-Acetyl-L-2-amino-6-oxopimelate in the cytosol. L-2,3,4,5-tetrahydrodipicolinate N2-acetyltransferase (EC 2.3.1.-, 2.3.1.89), encoded by k79_60_100.
- L-Glutamate + N-Acetyl-L-2-amino-6-oxopimelate <-> 2-Oxoglutarate + N6-Acetyl-LL-2,6-diaminoheptanedioate in the cytosol. E N-acetyl-L,L-diaminopimelate aminotransferase (EC 2.6.1.-), encoded by k79_73_110.
- H2O + N6-Acetyl-LL-2,6-diaminoheptanedioate <-> LL-2,6-Diaminoheptanedioate + Acetate in the cytosol. N-acetyl-L,L-diaminopimelate deacetylase (EC 3.5.1.47), encoded by k79_37_62 or k79_90_3.

Genes: k79_73_110, k79_37_62, k79_90_3, k79_60_99, k79_60_100